One subsystem of EMBL GEMs Sneathia amnii SN35, a genome-scale metabolic model of Sneathia amnii SN35: 46 reactions and 20 genes.
The model file names no subsystems; reactions are grouped by the subsystem or pathway that their identifiers have in BiGG, VMH, KEGG or MetaCyc, so a group may be only a fragment of its pathway.

1. D-alanine-D-alanine ligase (reversible), EC 6.3.2.4
   2 D-Alanine + ATP <=> ADP + D-Alanyl-D-alanine + H+ + Phosphate  (cytosol)
   Genes: VC03_RS06205 [WP_046329161_1]

2. UDP-N-acetylmuramoyl-L-alanyl-D-glutamyl-meso-2,6-diaminopimeloyl-D-alanyl-D-alanine synthetase, EC 6.3.2.10
   D-Alanyl-D-alanine + ATP + UDP-N-acetylmuramoyl-L-alanyl-D-gamma-glutamyl-meso-2,6-diaminopimelate => ADP + H+ + Phosphate + UDP-N-acetylmuramoyl-L-alanyl-D-glutamyl-meso-2,6-diaminopimeloyl-D-alanyl-D-alanine  (cytosol)
   Genes: VC03_RS00680 [WP_046328213_1]

3. Phospho-N-acetylmuramoyl-pentapeptide-transferase (meso-2,6-diaminopimelate), EC 2.7.8.13
   Undecaprenyl phosphate + UDP-N-acetylmuramoyl-L-alanyl-D-glutamyl-meso-2,6-diaminopimeloyl-D-alanyl-D-alanine => Undecaprenyl-diphospho-N-acetylmuramoyl-L-alanyl-D-glutamyl-meso-2,6-diaminopimeloyl-D-alanyl-D-alanine + UMP  (cytosol)
   Genes: mraY [WP_046328214_1]

4. UDP-N-acetylglucosamine-N-acetylmuramyl-(pentapeptide)pyrophosphoryl-undecaprenol N-acetylglucosamine transferase, EC 2.4.1.227
   UDP-N-acetyl-D-glucosamine + Undecaprenyl-diphospho-N-acetylmuramoyl-L-alanyl-D-glutamyl-meso-2,6-diaminopimeloyl-D-alanyl-D-alanine => H+ + Undecaprenyl-diphospho-N-acetylmuramoyl-(N-acetylglucosamine)-L-ala-D-glu-meso-2,6-diaminopimeloyl-D-ala-D-ala + UDP  (cytosol)
   Genes: murG [WP_046328216_1] or VC03_RS04930 [WP_046328931_1]

5. Fatty-acid-CoA ligase (tetradecenoate transport via vectoral Co-A coupling)
   ATP [cytosol] + Coenzyme A [cytosol] + H+ [periplasm] + Tetradecenoate (n-C14:1) [periplasm] => AMP [cytosol] + H+ [cytosol] + Diphosphate [cytosol] + Tetradecenoyl-CoA (n-C14:1CoA) [cytosol]

6. Fatty-acid-CoA thioesterase (tetradecenoate)
   H2O + Tetradecenoyl-CoA (n-C14:1CoA) => Coenzyme A + H+ + Tetradecenoate (n-C14:1)  (cytosol)

7. Acyl-[acyl-carrier-protein] synthetase  (n-C14:1), EC 6.2.1.20
   Acyl carrier protein + ATP + Tetradecenoate (n-C14:1) => AMP + Diphosphate + Cis-tetradec-7-enoyl-[acyl-carrier protein] (n-C14:1)  (cytosol)
   Genes: VC03_RS03720 [WP_046328725_1]

8. Fatty-acyl-ACP hydrolase, EC 3.1.2.14
   H2O + Cis-tetradec-7-enoyl-[acyl-carrier protein] (n-C14:1) => Acyl carrier protein + H+ + Tetradecenoate (n-C14:1)  (cytosol)

9. Acyl-[acyl-carrier-protein] synthetase (n-C14:0), EC 6.2.1.20
   Acyl carrier protein + ATP + Tetradecanoate (n-C14:0) => AMP + Myristoyl-ACP (n-C14:0ACP) + Diphosphate  (cytosol)
   Genes: VC03_RS03720 [WP_046328725_1]

10. Acyl-[acyl-carrier-protein] synthetase  (n-C16:0), EC 6.2.1.20
   Acyl carrier protein + ATP + Hexadecanoate (n-C16:0) => AMP + Palmitoyl-ACP (n-C16:0ACP) + Diphosphate  (cytosol)
   Genes: VC03_RS03720 [WP_046328725_1]

11. Acyl-[acyl-carrier-protein] synthetase  (n-C16:1)
   Acyl carrier protein + ATP + Hexadecenoate (n-C16:1) => AMP + Cis-hexadec-9-enoyl-[acyl-carrier protein] (n-C16:1) + Diphosphate  (cytosol)
   Genes: VC03_RS03720 [WP_046328725_1]

12. Fatty-acyl-ACP hydrolase, EC 3.1.2.14
   H2O + Cis-hexadec-9-enoyl-[acyl-carrier protein] (n-C16:1) => Acyl carrier protein + H+ + Hexadecenoate (n-C16:1)  (cytosol)

13. Acyl-[acyl-carrier-protein] synthetase  (n-C18:1)
   Acyl carrier protein + ATP + Octadecenoate (n-C18:1) => AMP + Cis-octadec-11-enoyl-[acyl-carrier protein] (n-C18:1) + Diphosphate  (cytosol)
   Genes: VC03_RS03720 [WP_046328725_1]

14. Acyl-[acyl-carrier-protein] synthetase  (n-C18:0), EC 6.2.1.20
   Acyl carrier protein + ATP + Octadecanoate (n-C18:0) => AMP + Octadecanoyl-ACP (n-C18:0ACP) + Diphosphate  (cytosol)
   Genes: VC03_RS03720 [WP_046328725_1]

15. Acyl-[acyl-carrier-protein] synthetase  (n-C12:0), EC 6.2.1.
   Acyl carrier protein + ATP + Dodecanoate (n-C12:0) => AMP + Dodecanoyl-ACP (n-C12:0ACP) + Diphosphate  (cytosol)
   Genes: VC03_RS03720 [WP_046328725_1]

16. Acyl-[acyl-carrier-protein] synthetase  (n-C10:0), EC 6.2.1.20
   Acyl carrier protein + ATP + Decanoate (n-C10:0) => AMP + Decanoyl-ACP (n-C10:0ACP) + Diphosphate  (cytosol)
   Genes: VC03_RS03720 [WP_046328725_1]

17. Fatty-acyl-ACP hydrolase, EC 3.1.2.21
   Decanoyl-ACP (n-C10:0ACP) + H2O => Acyl carrier protein + Decanoate (n-C10:0) + H+  (cytosol)

18. Acyl-[acyl-carrier-protein] synthetase  (n-C8:0), EC 6.2.1.
   Acyl carrier protein + ATP + Octanoate (n-C8:0) => AMP + Octanoyl-ACP (n-C8:0ACP) + Diphosphate  (cytosol)
   Genes: VC03_RS03720 [WP_046328725_1]

19. Fatty-acyl-ACP hydrolase, EC 3.1.2.21
   H2O + Octanoyl-ACP (n-C8:0ACP) => Acyl carrier protein + H+ + Octanoate (n-C8:0)  (cytosol)

20. Fatty-acid-CoA ligase (hexadecenoate transport via vectoral Co-A coupling)
   ATP [cytosol] + Coenzyme A [cytosol] + H+ [periplasm] + Hexadecenoate (n-C16:1) [periplasm] => AMP [cytosol] + H+ [cytosol] + Hexadecenoyl-CoA (n-C16:1CoA) [cytosol] + Diphosphate [cytosol]

21. Fatty-acid-CoA thioesterase (hexadecenoate)
   H2O + Hexadecenoyl-CoA (n-C16:1CoA) => Coenzyme A + H+ + Hexadecenoate (n-C16:1)  (cytosol)

22. Glucosamine-1-phosphate N-acetyltransferase, EC 2.3.1.157
   Acetyl-CoA + D-Glucosamine 1-phosphate => N-Acetyl-D-glucosamine 1-phosphate + Coenzyme A + H+  (cytosol)
   Genes: glmU [WP_046328506_1]

23. UDP-N-acetylglucosamine diphosphorylase, EC 2.7.7.23
   N-Acetyl-D-glucosamine 1-phosphate + H+ + UTP => Diphosphate + UDP-N-acetyl-D-glucosamine  (cytosol)
   Genes: glmU [WP_046328506_1]

24. UDP-N-acetylglucosamine 1-carboxyvinyltransferase, EC 2.5.1.7
   Phosphoenolpyruvate + UDP-N-acetyl-D-glucosamine => Phosphate + UDP-N-acetyl-3-O-(1-carboxyvinyl)-D-glucosamine  (cytosol)
   Genes: murA [WP_046328961_1]

25. UDP-N-acetylenolpyruvoylglucosamine reductase, EC 1.3.1.98
   H+ + Nicotinamide adenine dinucleotide phosphate - reduced + UDP-N-acetyl-3-O-(1-carboxyvinyl)-D-glucosamine => Nicotinamide adenine dinucleotide phosphate + UDP-N-acetylmuramate  (cytosol)
   Genes: murB [WP_046328218_1]

26. UDP-N-acetylmuramoyl-L-alanine synthetase, EC 6.3.2.8
   L-Alanine + ATP + UDP-N-acetylmuramate => ADP + H+ + Phosphate + UDP-N-acetylmuramoyl-L-alanine  (cytosol)
   Genes: murC [WP_046328217_1]

27. UDP-N-acetylmuramoyl-L-alanyl-D-glutamate synthetase, EC 6.3.2.9
   ATP + D-Glutamate + UDP-N-acetylmuramoyl-L-alanine => ADP + H+ + Phosphate + UDP-N-acetylmuramoyl-L-alanyl-D-glutamate  (cytosol)
   Genes: murD [WP_046328215_1]

28. UDP-N-acetylmuramoyl-L-alanyl-D-glutamyl-meso-2,6-diaminopimelate synthetase, EC 6.3.2.13
   Meso-2,6-Diaminoheptanedioate + ATP + UDP-N-acetylmuramoyl-L-alanyl-D-glutamate => ADP + H+ + Phosphate + UDP-N-acetylmuramoyl-L-alanyl-D-gamma-glutamyl-meso-2,6-diaminopimelate  (cytosol)
   Genes: VC03_RS02015 [WP_046328443_1]

29. UTP-glucose-1-phosphate uridylyltransferase (irreversible), EC 2.7.7.9
   D-Glucose 1-phosphate + H+ + UTP => Diphosphate + UDPglucose  (cytosol)
   Genes: galU [WP_046328665_1]

30. UDPglucose 6-dehydrogenase, EC 1.1.1.22
   H2O + 2 Nicotinamide adenine dinucleotide + UDPglucose => 3 H+ + 2 Nicotinamide adenine dinucleotide - reduced + UDP-D-glucuronate  (cytosol)

31. Glutamine-fructose-6-phosphate transaminase, EC 2.6.1.16
   D-Fructose 6-phosphate + L-Glutamine => D-Glucosamine 6-phosphate + L-Glutamate  (cytosol)
   Genes: glmS [WP_046328441_1] or VC03_RS05450 [WP_046329026_1]

32. Phosphoglucosamine mutase, EC 5.4.2.10
   D-Glucosamine 1-phosphate <=> D-Glucosamine 6-phosphate  (cytosol)
   Genes: glmM [WP_046328339_1]

33. Glutamate racemase, EC 5.1.1.3
   D-Glutamate <=> L-Glutamate  (cytosol)
   Genes: murI [WP_052727682_1]

34. Murein D,D-carboxypeptidase (murein5px4p) (periplasm), EC 3.4.16.4
   H2O + Two disacharide linked murein units, pentapeptide crosslinked tetrapeptide (A2pm->D-ala) (middle of chain) => D-Alanine + Two disacharide linked murein units, tetrapeptide corsslinked tetrapeptide (A2pm->D-ala) (middle of chain)  (extracellular space)
   Genes: VC03_RS06585 [WP_052727684_1]

35. Murein D,D-carboxypeptidase (murein5px4px4p) (periplasm), EC 3.4.16.4
   H2O + Three disacharide linked murein units (pentapeptide crosslinked tetrapeptide (A2pm->D-ala) tetrapeptide corsslinked tetrapeptide (A2pm->D-ala)) (middle of chain) => D-Alanine + Three disacharide linked murein units (tetrapeptide crosslinked tetrapeptide (A2pm->D-ala) & tetrapeptide corsslinked tetrapeptide (A2pm->D-ala)) (middle of chain)  (extracellular space)
   Genes: VC03_RS06585 [WP_052727684_1]

36. Murein D,D-carboxypeptidase (murein5p5p) (periplasm), EC 3.4.16.4
   H2O + Two linked disacharide pentapeptide murein units (uncrosslinked, middle of chain) => D-Alanine + Two linked disacharide pentapeptide and tetrapeptide murein units (uncrosslinked, middle of chain)  (extracellular space)
   Genes: VC03_RS06585 [WP_052727684_1]

37. Murein D,D-carboxypeptidase (murein5p4p) (periplasm), EC 3.4.16.4
   H2O + Two linked disacharide pentapeptide and tetrapeptide murein units (uncrosslinked, middle of chain) => D-Alanine + Two linked disacharide tetrapeptide murein units (uncrosslinked, middle of chain)  (extracellular space)
   Genes: VC03_RS06585 [WP_052727684_1]

38. Murein D,D-carboxypeptidase (murein5p3p) (periplasm), EC 3.4.16.4
   H2O + Two linked disacharide pentapeptide and tripeptide murein units (uncrosslinked, middle of chain) => D-Alanine + Two linked disacharide tetrapeptide and tripeptide murein units (uncrosslinked, middle of chain)  (extracellular space)
   Genes: VC03_RS06585 [WP_052727684_1]

39. Phospholipase A (phosphatidylglycerol)
   H2O + 0.02 Phosphatidylglycerol (Ecoli) => H+ + 0.36 Hexadecanoate (n-C16:0) + 0.07 Hexadecenoate (n-C16:1) + 0.5 Octadecenoate (n-C18:1) + 0.02 Tetradecanoate (n-C14:0) + 0.05 Tetradecenoate (n-C14:1) + 0.02 Acyl-glycerophosphoglycerol (E.coli)  (cytosol)

40. Lysophospholipase L (acyl-glycerophosphoglycerol)
   H2O + 0.02 Acyl-glycerophosphoglycerol (E.coli) => Glycerophosphoglycerol + H+ + 0.36 Hexadecanoate (n-C16:0) + 0.07 Hexadecenoate (n-C16:1) + 0.5 Octadecenoate (n-C18:1) + 0.02 Tetradecanoate (n-C14:0) + 0.05 Tetradecenoate (n-C14:1)  (cytosol)

41. Undecaprenyl-diphosphatase
   H2O + Undecaprenyl diphosphate => H+ + Phosphate + Undecaprenyl phosphate  (cytosol)
   Genes: VC03_RS00660 [WP_046328209_1]

42. Undecaprenyl-diphosphatase (periplasm)
   H2O + Undecaprenyl diphosphate => H+ + Phosphate + Undecaprenyl phosphate  (extracellular space)
   Genes: VC03_RS00660 [WP_046328209_1]

43. Diacylglycerol kinase
   ATP + 0.02 1,2-Diacylglycerol (E.coli) => ADP + H+ + 0.02 Phosphatidate (E.coli)  (cytosol)

44. Phosphatidate phosphatase
   H2O + 0.02 Phosphatidate (E.coli) => Phosphate + 0.02 1,2-Diacylglycerol (E.coli)  (cytosol)

45. GDP-mannose phyrophosphatase, EC 3.6.1.21
   GDP-D-mannose + H2O => GMP + 2 H+ + D-Mannose 1-phosphate  (cytosol)

46. Mannose-1-phosphate guanylyltransferase (GDP), EC 2.7.7.22
   GDP + H+ + D-Mannose 1-phosphate => GDP-D-mannose + Phosphate  (cytosol)
   Genes: VC03_RS04065 [WP_046328785_1]

Subsystem: Cell Envelope Biosynthesis